Cardiolipin Biosynthesis CL(16:0/16:1(9Z)/14:0/20:4(5Z,8Z,11Z,14Z)) (SMP0223637)

Organism: Homo sapiens
Category: Metabolite Pathway / Metabolic

Description:
Cardiolipin (CL) is an important component of the inner mitochondrial membrane where it constitutes about 20% of the total lipid composition. It is essential for the optimal function of numerous enzymes that are involved in mitochondrial energy metabolism (Wikipedia). Cardiolipin biosynthesis occurs mainly in the mitochondria, but there also exists an alternative synthesis route for CDP-diacylglycerol that takes place in the endoplasmic reticulum. This second route may supplement this pathway. All membrane-localized enzymes are coloured dark green in the image. First, dihydroxyacetone phosphate (or glycerone phosphate) from glycolysis is used by the cytosolic enzyme glycerol-3-phosphate dehydrogenase [NAD(+)] to synthesize sn-glycerol 3-phosphate. Second, the mitochondrial outer membrane enzyme glycerol-3-phosphate acyltransferase esterifies an acyl-group to the sn-1 position of sn-glycerol 3-phosphate to form 1-acyl-sn-glycerol 3-phosphate (lysophosphatidic acid or LPA). Third, the enzyme 1-acyl-sn-glycerol-3-phosphate acyltransferase converts LPA into phosphatidic acid (PA or 1,2-diacyl-sn-glycerol 3-phosphate) by esterifying an acyl-group to the sn-2 position of the glycerol backbone. PA is then transferred to the inner mitochondrial membrane to continue cardiolipin synthesis. Fourth, magnesium-dependent phosphatidate cytidylyltransferase catalyzes the conversion of PA into CDP-diacylglycerol. Fifth, CDP-diacylglycerol--glycerol-3-phosphate 3-phosphatidyltransferase synthesizes phosphatidylglycerophosphate (PGP). Sixth, phosphatidylglycerophosphatase and protein-tyrosine phosphatase dephosphorylates PGP to form phosphatidylglycerol (PG). Last, cardiolipin synthase catalyzes the synthesis of cardiolipin by transferring a phosphatidyl group from a second CDP-diacylglycerol to PG. It requires a divalent metal cation cofactor.

Proteins:
Glycerol-3-phosphate dehydrogenase [NAD(+)], cytoplasmic (GPD1, P21695); 1-Acyl-sn-glycerol-3-phosphate acyltransferase epsilon (AGPAT5, Q9NUQ2); Phosphatidate cytidylyltransferase 2 (CDS2, O95674); CDP-diacylglycerol--glycerol-3-phosphate 3-phosphatidyltransferase, mitochondrial (PGS1, Q32NB8); Phosphatidylglycerophosphatase and protein-tyrosine phosphatase 1 (PTPMT1, Q8WUK0); Cardiolipin synthase (CRLS1, Q9UJA2); Glycerol-3-phosphate acyltransferase

Genes in the diagram:
GPAM

Metabolites:
CDP-DG(14:0/14:0); CDP-DG(16:0/14:0); Coenzyme A; Cytidine monophosphate; Cytidine triphosphate; Dihydroxyacetone phosphate; Glycerol 3-phosphate; Hydrogen Ion; LysoPA(16:0/0:0); NAD; NADH; Oleoyl-CoA; PA(16:0/14:0); PG(16:0/16:0); PGP(16:0/14:0); Phosphate; Pyrophosphate; Tetradecanoyl-CoA ; Water

Reactions among these elements:
1. Dihydroxyacetone phosphate + NADH => Glycerol 3-phosphate + NAD; catalyst: Glycerol-3-phosphate dehydrogenase [NAD(+)], cytoplasmic (GPD1)

References:
PMID 16678169, PMID 21173190, PMID 22409430, PMID 18238778, PMID 24549054, PMID 7772607, PMID 14702039, PMID 17974005